One subsystem of KBase model GCF_000218875.1, a genome-scale metabolic model of Zymomonas mobilis subsp. pomaceae ATCC 29192: 12 reactions and 7 genes.
The model file names no subsystems; reactions are grouped by the subsystem or pathway that their identifiers have in BiGG, VMH, KEGG or MetaCyc, so a group may be only a fragment of its pathway.

1. dimethyallyl diphosphate:NADP+ oxidoreductase, EC 1.17.1.2
   NADPH + H+ + 1-Hydroxy-2-methyl-2-butenyl 4-diphosphate -> H2O + NADP + DMAPP  (cytosol)
   Genes: ZYMOP_RS02010
   KEGG R07219

2. Dimethylallyl-diphosphate:isopentenyl-diphosphate, EC 2.5.1.1
   Isopentenyldiphosphate + DMAPP -> PPi + H+ + Geranyldiphosphate  (cytosol)
   Genes: ZYMOP_RS02110
   KEGG R01658

3. Geranyl-diphosphate:isopentenyl-diphosphate geranyltrans-transferase, EC 2.5.1.10
   Isopentenyldiphosphate + Geranyldiphosphate -> PPi + H+ + Farnesyldiphosphate  (cytosol)
   Genes: ZYMOP_RS02110
   KEGG R02003

4. Undecaprenyl diphosphate synthase, EC 2.5.1.31
   8 Isopentenyldiphosphate + Farnesyldiphosphate <-> 8 PPi + 8 H+ + Bactoprenyl diphosphate  (cytosol)
   Genes: ZYMOP_RS00745

5. (2E,6E)-farnesyl-diphosphate:isopentenyl-diphosphate farnesyltranstransferase (adding 3 isopentenyl units), EC 2.5.1.83
   3 Isopentenyldiphosphate + Farnesyldiphosphate -> 3 PPi + 3 H+ + all-trans-Hexaprenyl diphosphate  (cytosol)
   KEGG R09245

6. 1-Deoxy-D-xylulose-5-phosphate isomeroreductase, EC 1.1.1.267
   NADP + 2-C-methyl-D-erythritol4-phosphate <-> NADPH + H+ + 1-deoxy-D-xylulose5-phosphate  (cytosol)
   Genes: ZYMOP_RS00755
   KEGG R05688

7. 1-hydroxy-2-methyl-2-(E)-butenyl 4-diphosphate reductase (dmpp), EC 1.17.1.2
   NADH + H+ + 1-Hydroxy-2-methyl-2-butenyl 4-diphosphate -> H2O + NAD + DMAPP  (cytosol)
   Genes: ZYMOP_RS02010
   KEGG R08210

8. isopentenyl-diphosphate:NAD+ oxidoreductase, EC 1.17.1.2
   NADH + H+ + 1-Hydroxy-2-methyl-2-butenyl 4-diphosphate -> H2O + NAD + Isopentenyldiphosphate  (cytosol)
   Genes: ZYMOP_RS02010
   KEGG R08209

9. CTP: 2-C-Methyl-D-erythritol 4-phosphate cytidylyltransferase, EC 2.7.7.60
   CTP + 2-C-methyl-D-erythritol4-phosphate <-> PPi + 4--cytidine5-diphospho-2-C-methyl-D-erythritol  (cytosol)
   Genes: ZYMOP_RS04340 and ZYMOP_RS00860
   KEGG R05633

10. ATP:4-(Cytidine 5'-diphospho)-2-C-methyl-D-erythritol 2-phosphotransferase, EC 2.7.1.148
   ATP + 4--cytidine5-diphospho-2-C-methyl-D-erythritol <-> ADP + H+ + 2-phospho-4--cytidine5-diphospho-2-C-methyl-D-erythritol  (cytosol)
   Genes: ZYMOP_RS00620
   KEGG R05634

11. 2-Phospho-4-(cytidine 5'-diphospho)-2-C-methyl-D-erythritol CMP-lyase (cyclizing), EC 4.6.1.12
   2-phospho-4--cytidine5-diphospho-2-C-methyl-D-erythritol <-> CMP + 2-C-methyl-D-erythritol2-4-cyclodiphosphate  (cytosol)
   Genes: ZYMOP_RS00860
   KEGG R05637

12. isopentenyl-diphosphate:NAD(P)+ oxidoreductase, EC 1.17.1.2
   NADPH + H+ + 1-Hydroxy-2-methyl-2-butenyl 4-diphosphate -> H2O + NADP + Isopentenyldiphosphate  (cytosol)
   Genes: ZYMOP_RS02010
   KEGG R05884

Subsystem: Terpenoid backbone biosynthesis